One subsystem of MGYG000313469.gff (ParkinsonLab/ChickenGIT_modeling), a genome-scale metabolic model of an organism or community that the file does not name: 3 reactions and 2 genes.

- NAD + L-Lactate <=> H+ + Pyruvate + NADH in the cytosol. (S)-Lactate:NAD+ oxidoreductase (EC 1.1.1.27), encoded by MGYG000313469_5_31891_32820.
- L-Malate <=> H2O + Fumarate in the cytosol. (S)-malate hydro-lyase (fumarate-forming) (EC 4.2.1.2), encoded by MGYG000313469_5_32858_34228.
- NAD + 3-Mercaptolactate <=> H+ + NADH + Mercaptopyruvate in the cytosol. 3-Mercaptolactate:NAD+ oxidoreductase (EC 1.1.1.27), encoded by MGYG000313469_5_31891_32820.

Subsystem: PWY-8086-GS